1199191.3 (emmamglass/PATHGENN): Toluene degradation
Organism: Legionella pneumophila subsp. pneumophila str. Thunder Bay
6 reactions and 6 genes.
The model file names no subsystems; reactions are grouped by the subsystem or pathway that their identifiers have in BiGG, VMH, KEGG or MetaCyc, so a group may be only a fragment of its pathway.
The model names genes by KEGG entries, such as bgm:CAL15_16890. These are probably homologs, not this organism's own genes.

1. 4-Methylmuconolactone lyase (decyclizing) (rxn03612_c), EC 5.5.1.1, 5.5.1.7
   4-Methylmuconolactone → H+ + 3-Methyl-cis,cis-muconate  (cytosol)
   Genes: bgm:CAL15_16890

2. muconate cycloisomerase (rxn16091_c), EC 5.5.1.1
   3-Methyl-cis,cis-muconate + H+ ⇌ 3-Methylmuconolactone  (cytosol)
   Genes: bgm:CAL15_16890

3. Dienelactone Hydrolase (rxn16084_c), EC 3.1.1.45
   2-Chloro-5-methyl-cis-dienelactone + H2O ⇌ 2-Chloro-5-methylmaleylacetate + H+  (cytosol)
   Genes: aba:Acid345_2787 or xba:C7S18_18470 or hyf:DTO96_101103 or lpn:lpg1635

4. Dienelactone Hydrolase (rxn16082_c), EC 3.1.1.45
   3-Chloro-2-methylmaleylacetate + H+ → 3-Chloro-2-methyldienelactone + H2O  (cytosol)
   Genes: aba:Acid345_2787 or xba:C7S18_18470 or hyf:DTO96_101103 or lpn:lpg1635

5. Toluene,NADPH:oxogen oxidoreductase (2-hydroxylating) (rxn02540_c), EC 1.14.13.7
   Toluol + NADPH + O2 + H+ → o-Cresol + H2O + NADP  (cytosol)
   Genes: msq:BKP64_13875

6. o-Cresol,NADPH:oxogen oxidoreductase (2-hydroxylating) (rxn02577_c), EC 1.14.13.7
   NADPH + O2 + H+ + o-Cresol → 3-Methylcatechol + H2O + NADP  (cytosol)
   Genes: msq:BKP64_13875

Genes: bgm:CAL15_16890, aba:Acid345_2787, xba:C7S18_18470, hyf:DTO96_101103, lpn:lpg1635, msq:BKP64_13875